One subsystem of Path2Models BMID000000141671, a genome-scale metabolic model of Streptococcus dysgalactiae subsp. equisimilis (strain GGS_124): 2 reactions and 1 gene.
The model assigns no subsystems; reactions are grouped by the KEGG pathway of their KEGG reaction, so a group may be only a fragment of its pathway. Arrows are two-way because the pipeline did not curate directions.

1. 2-phenylacetamide amidohydrolase, EC 3.5.1.4
   H(+) + H2O + 2-phenylacetamide <=> H(+) + NH4(+) + phenylacetate  (intracellular)
   Genes: SDEG_1180
   KEGG R02540

2. R05551, EC 3.5.1.4, 3.5.1.49
   H2O + acrylamide <=> acrylate + NH4(+)  (intracellular)
   Genes: SDEG_1180
   KEGG R05551

Subsystem: Styrene degradation